Exchange and demand reactions in Pseudoflavonifractor sp. An176
Subsystem of 1965572.0 (lanl/friendlyNets), a genome-scale metabolic model of Pseudoflavonifractor sp. An176. It holds 93 reactions.

Boundary reactions, extracellular space, both ways: Galactose; L-methionine R-oxide; Pb; L-alanylglycine; ala-L-Thr-L; PPi; H+; ala-L-glu-L; Salicin; Cd2+; GLUM; D-Fructose; Cu2+; L-Leucine; D-Mannitol; chromate; Cys-Gly; L-Arginine; Ornithine; Maltose; K+; Gly-Met; Phosphate; L-Methionine; ala-L-asp-L; Sucrose; L-Isoleucine; Dulcose; Taurine; Gly-Phe; Spermidine; Ferrichrome; D-Methionine; N-Acetyl-D-glucosamine; Gly-Cys; Ursin; Putrescine; XAN; Gly-Gln; Allantoin; Riboflavin; Sorbitol; Cytosine; Glycine; Na+; D-Mannose; Thiamin; Fe2+; Gly-Tyr; Co2+; L-Methionine S-oxide; Hg2+; Ala-Leu; Nitrate; gly-asp-L; D-Glucose; TRHL; gly-pro-L; Mg; Sulfate; Gly-Leu; BIOT; L-Ascorbate; gly-glu-L; L-Valine; Ala-Gln; Uracil; met-L-ala-L; gly-asn-L; Ala-His; Ala-Ala; H2O; fe3; O2; CO2.

Boundary reactions, cytosol, leaves the system: Biomass; glycogen(n-1); S-Adenosyl-4-methylthio-2-oxobutanoate.

Boundary reactions, extracellular space, enters the system: L-Lysine; NADP; Mn2+; Folate; Nicotinamide ribonucleotide; L-Tryptophan; TTP; Zn2+; Ca2+; CoA; 8-Amino-7-oxononanoate; Heme; Cl-; 1,2-Diacyl-sn-glycerol dioctadecanoyl.

Boundary reactions, extracellular space, leaves the system: 7-8-Diaminononanoate.